Cardiolipin Biosynthesis CL(a-13:0/a-25:0/a-15:0/i-17:0) (SMP0044981, PW045885)

Organism: Homo sapiens
Category: Disease

Description
Cardiolipin (CL) is an important component of the inner mitochondrial membrane where it constitutes about 20% of the total lipid composition. It is essential for the optimal function of numerous enzymes that are involved in mitochondrial energy metabolism. (Wikipedia) Cardiolipin biosynthesis occurs mainly in the mitochondria, but there also exists an alternative synthesis route for CDP-diacylglycerol that takes place in the endoplasmic reticulum. This second route may supplement this pathway. All membrane-localized enzymes are coloured dark green in the image. First, dihydroxyacetone phosphate (or glycerone phosphate) from glycolysis is used by the cytosolic enzyme glycerol-3-phosphate dehydrogenase [NAD(+)] to synthesize sn-glycerol 3-phosphate. Second, the mitochondrial outer membrane enzyme glycerol-3-phosphate acyltransferase esterifies an acyl-group to the sn-1 position of sn-glycerol 3-phosphate to form 1-acyl-sn-glycerol 3-phosphate (lysophosphatidic acid or LPA). Third, the enzyme 1-acyl-sn-glycerol-3-phosphate acyltransferase converts LPA into phosphatidic acid (PA or 1,2-diacyl-sn-glycerol 3-phosphate) by esterifying an acyl-group to the sn-2 position of the glycerol backbone. PA is then transferred to the inner mitochondrial membrane to continue cardiolipin synthesis. Fourth, magnesium-dependent phosphatidate cytidylyltransferase catalyzes the conversion of PA into CDP-diacylglycerol. Fifth, CDP-diacylglycerol--glycerol-3-phosphate 3-phosphatidyltransferase synthesizes phosphatidylglycerophosphate (PGP). Sixth, phosphatidylglycerophosphatase and protein-tyrosine phosphatase dephosphorylates PGP to form phosphatidylglycerol (PG). Last, cardiolipin synthase catalyzes the synthesis of cardiolipin by transferring a phosphatidyl group from a second CDP-diacylglycerol to PG. It requires a divalent metal cation cofactor. Newly synthesized cardiolipins undergo remodeling, a process carried out by the enzyme tafazzin. A mutated tafazzin gene disrupts this post-synthetic remodeling and causes Barth syndrome (BTHS), an X-linked human disease (PMID: 16973164). BTHS patients seem to lack acyl specificity and consequently, many potential cardiolipin species can exist (PMID: 16226238).

Steps
1. NADH + Dihydroxyacetone phosphate + Hydrogen Ion => NAD + Glycerol 3-phosphate; enzyme: Glycerol-3-phosphate dehydrogenase [NAD(+)], cytoplasmic (GPD1)
2. Anteisotridecanoyl-CoA + Glycerol 3-phosphate => Coenzyme A + LPA(a-13:0/0:0); enzyme: Glycerol-3-phosphate acyltransferase 1, mitochondrial (GPAM)
3. Anteisopentacosanoyl-CoA + LPA(a-13:0/0:0) => Coenzyme A + PA(a-13:0/a-25:0); enzyme: 1-acyl-sn-glycerol-3-phosphate acyltransferase epsilon (AGPAT5)
4. Cytidine triphosphate + PA(a-13:0/a-25:0) => CDP-DG(a-13:0/a-25:0) + Pyrophosphate; enzyme: Phosphatidate cytidylyltransferase 2 (CDS2); EC 2.7.7.41
5. CDP-DG(a-13:0/a-25:0) + Glycerol 3-phosphate => PGP(a-13:0/a-25:0) + Cytidine monophosphate; enzyme: CDP-diacylglycerol--glycerol-3-phosphate 3-phosphatidyltransferase, mitochondrial (PGS1); EC 2.7.8.5
6. PGP(a-13:0/a-25:0) + Water => PG(a-13:0/a-25:0) + Phosphate; enzyme: Phosphatidylglycerophosphatase and protein-tyrosine phosphatase 1 (PTPMT1)
7. PG(a-13:0/a-25:0) + CDP-DG(a-15:0/i-17:0) => Cytidine monophosphate + CL(a-13:0/a-25:0/a-15:0/i-17:0); enzyme: Cardiolipin synthase (CRLS1)

Linked pathways
Glycolysis via Dihydroxyacetone phosphate

Proteins
Phosphatidate cytidylyltransferase 2 (CDS2, O95674); Cardiolipin synthase (CRLS1, Q9UJA2); CDP-diacylglycerol--glycerol-3-phosphate 3-phosphatidyltransferase, mitochondrial (PGS1, Q32NB8); Glycerol-3-phosphate acyltransferase 1, mitochondrial (GPAM, Q9HCL2); Glycerol-3-phosphate dehydrogenase [NAD(+)], cytoplasmic (GPD1, P21695); Phosphatidylglycerophosphatase and protein-tyrosine phosphatase 1 (PTPMT1, Q8WUK0); 1-acyl-sn-glycerol-3-phosphate acyltransferase epsilon (AGPAT5, Q9NUQ2)

Metabolites
Anteisopentacosanoyl-CoA; Anteisotridecanoyl-CoA; CDP-DG(a-13:0/a-25:0); CDP-DG(a-15:0/i-17:0); CL(a-13:0/a-25:0/a-15:0/i-17:0); Coenzyme A; Cytidine monophosphate; Cytidine triphosphate; Dihydroxyacetone phosphate; Glycerol 3-phosphate; Hydrogen Ion; LPA(a-13:0/0:0); NAD; NADH; PA(a-13:0/a-25:0); PG(a-13:0/a-25:0); PGP(a-13:0/a-25:0); Phosphate; Pyrophosphate; Water

References
PMID 16678169, PMID 21173190, PMID 22409430, PMID 18238778, PMID 16460752, PMID 24549054, PMID 7772607, PMID 14702039, PMID 17974005